ModelinRefCondition_adn (SystemsBioinformatics/cbmpy): Vitamins and Cofactor Biosynthesis
Organism: an organism or community that the file does not name
4 reactions.
The model file names no subsystems; reactions are grouped by the subsystem or pathway that their identifiers have in BiGG, VMH, KEGG or MetaCyc, so a group may be only a fragment of its pathway.

reaction | equation | compartment | EC | gene rule | PMID
cob(II)yrinic acid a,c-diamide reductase | NADH + 2 Cob(II)yrinate a,c diamide => H+ + NAD+ + 2 Cob(I)yrinate a,c diamide | cytosol | - | - | -
phosphopantothenate-cysteine ligase | CTP + L-Cysteine + D-4'-Phosphopantothenate => H+ + Phosphate + CDP + N-((R)-4-Phosphopantothenoyl)-L-cysteine | cytosol | 6.3.2.5 | - | -
adenosylcobinamide-phosphate synthase | ATP + Adenosyl cobyrinate hexaamide, Adenosylcobyric acid + D-1-Aminopropan-2-ol O-phosphate => ADP + H+ + Adenosyl cobinamide phosphate + Phosphate | cytosol | 6.3.1.10 | - | -
adenosylcobinamide-phosphate synthase | ATP + Adenosyl cobyrinate hexaamide, Adenosylcobyric acid + 1-Aminopropan-2-ol => ADP + H+ + Phosphate + Adenosyl cobinamide | cytosol | 6.3.1.10 | - | -